SRR9206312.asm1 (Gibbons-Lab/2021_microbiome_course_data): Riboflavin metabolism
Organism: an organism or community that the file does not name
3 reactions and 4 genes.
The model file names no subsystems; reactions are grouped by the subsystem or pathway that their identifiers have in BiGG, VMH, KEGG or MetaCyc, so a group may be only a fragment of its pathway.

1. Acid phosphatase (FMN) (ACP1_FMN), EC 3.1.3.102, 3.1.3.2
   FMN C17H19N4O9P + H2O → Phosphate + Riboflavin C17H20N4O6  (cytosol)
   Genes: k141_125_7 or k141_33_13

2. GTP cyclohydrolase II (GTPCII)
   GTP + 3 H2O → 2 5 Diamino 6 hydroxy 4 5 phosphoribosylamino pyrimidine + Formate + 2 H+ + Diphosphate  (cytosol)
   Genes: k141_50_10

3. Diaminohydroxyphosphoribosylaminopyrimidine deaminase (DHPPDA)
   2 5 Diamino 6 hydroxy 4 5 phosphoribosylamino pyrimidine + H2O + H+ → 5-Amino-6-(5'-phosphoribosylamino)uracil + Ammonium  (cytosol)
   Genes: k141_144_24